One subsystem of AGORA2 Brachyspira pilosicoli P43 6 78, a genome-scale metabolic model of Brachyspira pilosicoli P43 6 78, version 2.01: 9 reactions and 13 genes.

1. N-acetylglutamate synthase, EC 2.3.1.1
   Acetyl-CoA + L-glutamate → N-acetyl-L-glutamate(2-) + CoA + H+  (cytosol)
   Genes: BPP43_RS01480 or BPP43_RS09045

2. Acetylornithine deacetylase, reversible, EC 3.5.1.14, 3.5.1.16
   N(2)-acetyl-L-ornithine + H2O ⇌ Acetate + Ornithine  (cytosol)
   Genes: BPP43_RS10830

3. L Citrulline N5 carbamoyldihydrolase
   L-citrulline + H2O + 2 H+ ⇌ CO2 + Ammonium + Ornithine  (cytosol)
   Genes: WP_015274991.1 or BPP43_RS11180

4. Glycine Amidinotransferase, Cytosolic, EC 2.1.4.1
   L-arginine + Glycine ⇌ guanidinoacetic acid + Ornithine  (cytosol)
   Genes: BPP43_RS08975

5. ornithine carbamoyltransferase, EC 2.1.3.3
   Carbamoyl phosphate + Ornithine ⇌ L-citrulline + H+ + phosphate  (cytosol)
   Genes: BPP43_RS10835

6. Ornithine Decarboxylase, EC 4.1.1.17
   H+ + Ornithine → CO2 + Putrescine  (cytosol)
   Genes: WP_013243110.1 or BPP43_RS02185

7. N-acetyl-g-glutamyl-phosphate reductase, EC 1.2.1.38
   2-acetamido-5-oxopentanoate + NADP+ + phosphate ⇌ N-acetyl-L-gamma-glutamyl phosphate(3-) + H+ + NADPH  (cytosol)
   Genes: BPP43_RS01485 or WP_015273953.1

8. Arginase, EC 3.5.3.1
   L-arginine + H2O → Ornithine + Urea  (cytosol)
   Genes: BPP43_RS10435 or WP_015274905.1

9. L-Glutamate 5-Semialdehyde Dehydratase (Spontaneous)
   L-Glutamate 5-semialdehyde → 1-Pyrroline-5-carboxylate + H2O + H+  (cytosol)

Genes: BPP43_RS01480, BPP43_RS09045, BPP43_RS10830, BPP43_RS01485, WP_015273953.1, BPP43_RS10435, WP_015274905.1, WP_015274991.1, BPP43_RS11180, BPP43_RS08975, BPP43_RS10835, WP_013243110.1, BPP43_RS02185

Subsystem: Urea cycle